GCA_003086375-draft (mjrimon/Sulfolobus-panGEM): sporopollenin precursors biosynthesis
Organism: an organism or community that the file does not name
33 reactions and 1 gene.

1. Butanoate:CoA ligase (AMP-forming), EC 6.2.1.2, 6.2.1.3
   ATP + CoA + Butyrate -> H+ + AMP + PPi + Butyryl-CoA  (cytosol)
   Genes: PVU70604.1
   KEGG R01176; MetaNetX MNXR106852

2. Palmitate:CoA ligase (AMP-forming), EC 6.2.1.2, 6.2.1.3
   ATP + CoA + Palmitate -> H+ + AMP + PPi + Palmitoyl-CoA  (cytosol)
   Genes: PVU70604.1
   KEGG R01280; MetaNetX MNXR99153

3. FACOAL140(ISO), EC 6.2.1.2, 6.2.1.3
   ATP + CoA + fa1 -> AMP + PPi + fa1coa  (cytosol)
   Genes: PVU70604.1

4. FACOAL150(anteiso), EC 6.2.1.2, 6.2.1.3
   ATP + CoA + fa4 -> AMP + PPi + fa4coa  (cytosol)
   Genes: PVU70604.1

5. FACOAL150(ISO), EC 6.2.1.2, 6.2.1.3
   ATP + CoA + fa3 -> AMP + PPi + fa3coa  (cytosol)
   Genes: PVU70604.1

6. FACOAL160(ISO), EC 6.2.1.2, 6.2.1.3
   ATP + CoA + fa6 -> AMP + PPi + fa6coa  (cytosol)
   Genes: PVU70604.1

7. FACOAL170(anteiso), EC 6.2.1.2, 6.2.1.3
   ATP + CoA + fa12 -> AMP + PPi + fa12coa  (cytosol)
   Genes: PVU70604.1

8. FACOAL170(ISO), EC 6.2.1.2, 6.2.1.3
   ATP + CoA + fa11 -> AMP + PPi + fa11coa  (cytosol)
   Genes: PVU70604.1

9. acyl-coenzyme A ligase, EC 6.2.1.2, 6.2.1.3
   ATP + CoA + Myristic acid -> H+ + AMP + PPi + Myristoyl-CoA  (cytosol)
   Genes: PVU70604.1

10. fatty-acid-CoA ligase (decanoate transport via vectoral Co-A coupling), EC 6.2.1.2, 6.2.1.3
   ATP [cytosol] + CoA [cytosol] + H+ [extracellular space] + Decanoate [extracellular space] -> 2 H+ [cytosol] + AMP [cytosol] + PPi [cytosol] + Decanoyl-CoA [cytosol]
   Genes: PVU70604.1

11. fatty-acid-CoA ligase (dodecanoate transport via vectoral Co-A coupling), EC 6.2.1.2, 6.2.1.3
   ATP [cytosol] + CoA [cytosol] + H+ [extracellular space] + ddca [extracellular space] -> 2 H+ [cytosol] + AMP [cytosol] + PPi [cytosol] + Lauroyl-CoA [cytosol]
   Genes: PVU70604.1

12. fatty-acid-CoA ligase (tetradecanoate transport via vectoral Co-A coupling), EC 6.2.1.2, 6.2.1.3
   ATP [cytosol] + CoA [cytosol] + H+ [extracellular space] + Myristic acid [extracellular space] -> 2 H+ [cytosol] + AMP [cytosol] + PPi [cytosol] + Myristoyl-CoA [cytosol]
   Genes: PVU70604.1

13. fatty-acid-CoA ligase (tetradecenoate transport via vectoral Co-A coupling), EC 6.2.1.2, 6.2.1.3
   ATP [cytosol] + CoA [cytosol] + H+ [extracellular space] + tetradecenoate [extracellular space] -> H+ [cytosol] + AMP [cytosol] + PPi [cytosol] + Tetradecenoyl-CoA [cytosol]
   Genes: PVU70604.1

14. fatty-acid-CoA ligase (hexadecanoate transport via vectoral Co-A coupling), EC 6.2.1.2, 6.2.1.3
   ATP [cytosol] + CoA [cytosol] + H+ [extracellular space] + Palmitate [extracellular space] -> 2 H+ [cytosol] + AMP [cytosol] + PPi [cytosol] + Palmitoyl-CoA [cytosol]
   Genes: PVU70604.1

15. fatty-acid-CoA ligase (hexadecenoate transport via vectoral Co-A coupling), EC 6.2.1.2, 6.2.1.3
   ATP [cytosol] + CoA [cytosol] + H+ [extracellular space] + hexadecenoate [extracellular space] -> H+ [cytosol] + AMP [cytosol] + PPi [cytosol] + Hexadecenoyl-CoA [cytosol]
   Genes: PVU70604.1

16. fatty-acid-CoA ligase (octadecanoate transport via vectoral Co-A coupling), EC 6.2.1.2, 6.2.1.3
   ATP [cytosol] + CoA [cytosol] + H+ [extracellular space] + ocdca [extracellular space] -> 2 H+ [cytosol] + AMP [cytosol] + PPi [cytosol] + strcoa [cytosol]
   Genes: PVU70604.1

17. fatty-acid-CoA ligase (octadecenoate transport via vectoral Co-A coupling), EC 6.2.1.2, 6.2.1.3
   ATP [cytosol] + CoA [cytosol] + H+ [extracellular space] + octadecenoate [extracellular space] -> H+ [cytosol] + AMP [cytosol] + PPi [cytosol] + Octadecenoyl-CoA [cytosol]
   Genes: PVU70604.1

18. fatty-acid-CoA ligase (hexanoate transport via vectoral Co-A coupling), EC 6.2.1.2, 6.2.1.3
   ATP [cytosol] + CoA [cytosol] + H+ [extracellular space] + Hexanoate [extracellular space] -> 2 H+ [cytosol] + AMP [cytosol] + PPi [cytosol] + Hexanoyl-CoA [cytosol]
   Genes: PVU70604.1

19. fatty-acid-CoA ligase (octanoate transport via vectoral Co-A coupling), EC 6.2.1.2, 6.2.1.3
   ATP [cytosol] + CoA [cytosol] + H+ [extracellular space] + octanoate [extracellular space] -> 2 H+ [cytosol] + AMP [cytosol] + PPi [cytosol] + Octanoyl-CoA [cytosol]
   Genes: PVU70604.1

20. octanoyl-CoA ligase, EC 6.2.1.2, 6.2.1.3
   ATP + CoA + octanoate -> H+ + AMP + PPi + Octanoyl-CoA  (cytosol)
   Genes: PVU70604.1
   MetaNetX MNXR99205

21. fatty-acid--CoA ligase (octadecynoate), EC 6.2.1.2, 6.2.1.3
   ATP + CoA + octadecynoate -> AMP + PPi + Octadecynoyl-CoA  (cytosol)
   Genes: PVU70604.1

22. acyl-coenzyme A ligase, EC 6.2.1.2, 6.2.1.3
   ATP + CoA + ocdca -> H+ + AMP + PPi + strcoa  (cytosol)
   Genes: PVU70604.1
   MetaNetX MNXR99164

23. acyl-coenzyme A ligase, EC 6.2.1.2, 6.2.1.3
   ATP + CoA + ddca -> H+ + AMP + PPi + Lauroyl-CoA  (cytosol)
   Genes: PVU70604.1
   MetaNetX MNXR120051

24. fatty-acid--CoA ligase (decanoate), peroxisomal, EC 6.2.1.2, 6.2.1.3
   ATP + CoA + Decanoate -> H+ + AMP + PPi + Decanoyl-CoA  (cytosol)
   Genes: PVU70604.1
   MetaNetX MNXR118203

25. fatty-acid--CoA ligase (Iso-C16:1), EC 6.2.1.2, 6.2.1.3
   ATP + CoA + Fatty acid (Iso-C16:1) <-> H+ + AMP + PPi + Iso-C16:1 CoA  (cytosol)
   Genes: PVU70604.1

26. fatty-acid--CoA ligase (anteiso-C17:1), EC 6.2.1.2, 6.2.1.3
   ATP + CoA + Fatty acid (Anteiso-C17:1) <-> H+ + AMP + PPi + Anteiso-C17:1 CoA  (cytosol)
   Genes: PVU70604.1

27. fatty-acid--CoA ligase (Iso-C17:1), EC 6.2.1.2, 6.2.1.3
   ATP + CoA + Fatty acid (Iso-C17:1) <-> H+ + AMP + PPi + Iso-C17:1 CoA  (cytosol)
   Genes: PVU70604.1

28. fatty-acid--CoA ligase (Iso-C14:0), EC 6.2.1.2, 6.2.1.3
   ATP + CoA + fa1 -> AMP + PPi + Iso-C14:0 CoA  (cytosol)
   Genes: PVU70604.1

29. fatty-acid--CoA ligase (anteiso-C15:0), EC 6.2.1.2, 6.2.1.3
   ATP + CoA + fa4 -> AMP + PPi + Anteiso-C15:0 CoA  (cytosol)
   Genes: PVU70604.1

30. fatty-acid--CoA ligase (Iso-C15:0), EC 6.2.1.2, 6.2.1.3
   ATP + CoA + fa3 -> AMP + PPi + Iso-C15:0 CoA  (cytosol)
   Genes: PVU70604.1

31. fatty-acid--CoA ligase (Iso-C16:0), EC 6.2.1.2, 6.2.1.3
   ATP + CoA + fa6 -> AMP + PPi + Iso-C16:0 CoA  (cytosol)
   Genes: PVU70604.1

32. fatty-acid--CoA ligase (Iso-C17:0), EC 6.2.1.2, 6.2.1.3
   ATP + CoA + fa11 -> AMP + PPi + Iso-C17:0 CoA  (cytosol)
   Genes: PVU70604.1

33. acyl coa transferase (c18:1(c9)), EC 6.2.1.2, 6.2.1.3
   ATP + CoA + Oleate -> H+ + AMP + PPi + cis-octadec-9-enoyl-coa  (cytosol)
   Genes: PVU70604.1
   MetaNetX MNXR122919